# Cardiolipin Biosynthesis CL(i-13:0/22:0/22:0/22:0) (SMP0253343)

Organism: Homo sapiens
Category: Metabolite Pathway / Metabolic

## Summary
Cardiolipin (CL) is an important component of the inner mitochondrial membrane where it constitutes about 20% of the total lipid composition. It is essential for the optimal function of numerous enzymes that are involved in mitochondrial energy metabolism (Wikipedia). Cardiolipin biosynthesis occurs mainly in the mitochondria, but there also exists an alternative synthesis route for CDP-diacylglycerol that takes place in the endoplasmic reticulum. This second route may supplement this pathway. All membrane-localized enzymes are coloured dark green in the image. First, dihydroxyacetone phosphate (or glycerone phosphate) from glycolysis is used by the cytosolic enzyme glycerol-3-phosphate dehydrogenase [NAD(+)] to synthesize sn-glycerol 3-phosphate. Second, the mitochondrial outer membrane enzyme glycerol-3-phosphate acyltransferase esterifies an acyl-group to the sn-1 position of sn-glycerol 3-phosphate to form 1-acyl-sn-glycerol 3-phosphate (lysophosphatidic acid or LPA). Third, the enzyme 1-acyl-sn-glycerol-3-phosphate acyltransferase converts LPA into phosphatidic acid (PA or 1,2-diacyl-sn-glycerol 3-phosphate) by esterifying an acyl-group to the sn-2 position of the glycerol backbone. PA is then transferred to the inner mitochondrial membrane to continue cardiolipin synthesis. Fourth, magnesium-dependent phosphatidate cytidylyltransferase catalyzes the conversion of PA into CDP-diacylglycerol. Fifth, CDP-diacylglycerol--glycerol-3-phosphate 3-phosphatidyltransferase synthesizes phosphatidylglycerophosphate (PGP). Sixth, phosphatidylglycerophosphatase and protein-tyrosine phosphatase dephosphorylates PGP to form phosphatidylglycerol (PG). Last, cardiolipin synthase catalyzes the synthesis of cardiolipin by transferring a phosphatidyl group from a second CDP-diacylglycerol to PG. It requires a divalent metal cation cofactor.

## Reactions among these elements
1. Dihydroxyacetone phosphate + NADH => Glycerol 3-phosphate + NAD; catalysed by Glycerol-3-phosphate dehydrogenase [NAD(+)], cytoplasmic (GPD1)
2. Isotridecanoyl-CoA + Glycerol 3-phosphate => Coenzyme A + LysoPA(i-13:0/0:0); catalysed by Glycerol-3-phosphate acyltransferase (GPAM)

## Proteins
Glycerol-3-phosphate dehydrogenase [NAD(+)], cytoplasmic (GPD1, P21695); 1-Acyl-sn-glycerol-3-phosphate acyltransferase epsilon (AGPAT5, Q9NUQ2); Phosphatidate cytidylyltransferase 2 (CDS2, O95674); CDP-diacylglycerol--glycerol-3-phosphate 3-phosphatidyltransferase, mitochondrial (PGS1, Q32NB8); Phosphatidylglycerophosphatase and protein-tyrosine phosphatase 1 (PTPMT1, Q8WUK0); Cardiolipin synthase (CRLS1, Q9UJA2); Glycerol-3-phosphate acyltransferase

## Genes in the diagram
GPAM

## Metabolites
CDP-DG(22:0/22:0); Coenzyme A; Cytidine monophosphate; Cytidine triphosphate; Dihydroxyacetone phosphate; Docosanoyl-CoA; Glycerol 3-phosphate; Hydrogen Ion; Isotridecanoyl-CoA; LysoPA(i-13:0/0:0); NAD; NADH; PG(16:0/16:0); Phosphate; Pyrophosphate; Water

## References
PMID 16678169, PMID 21173190, PMID 22409430, PMID 18238778, PMID 16460752, PMID 24549054, PMID 7772607, PMID 14702039, PMID 17974005